Cardiolipin Biosynthesis CL(i-12:0/i-17:0/i-24:0/i-17:0) (SMP0052994, PW053902)

Organism: Homo sapiens
Category: Disease

Summary
Cardiolipin (CL) is an important component of the inner mitochondrial membrane where it constitutes about 20% of the total lipid composition. It is essential for the optimal function of numerous enzymes that are involved in mitochondrial energy metabolism. (Wikipedia) Cardiolipin biosynthesis occurs mainly in the mitochondria, but there also exists an alternative synthesis route for CDP-diacylglycerol that takes place in the endoplasmic reticulum. This second route may supplement this pathway. All membrane-localized enzymes are coloured dark green in the image. First, dihydroxyacetone phosphate (or glycerone phosphate) from glycolysis is used by the cytosolic enzyme glycerol-3-phosphate dehydrogenase [NAD(+)] to synthesize sn-glycerol 3-phosphate. Second, the mitochondrial outer membrane enzyme glycerol-3-phosphate acyltransferase esterifies an acyl-group to the sn-1 position of sn-glycerol 3-phosphate to form 1-acyl-sn-glycerol 3-phosphate (lysophosphatidic acid or LPA). Third, the enzyme 1-acyl-sn-glycerol-3-phosphate acyltransferase converts LPA into phosphatidic acid (PA or 1,2-diacyl-sn-glycerol 3-phosphate) by esterifying an acyl-group to the sn-2 position of the glycerol backbone. PA is then transferred to the inner mitochondrial membrane to continue cardiolipin synthesis. Fourth, magnesium-dependent phosphatidate cytidylyltransferase catalyzes the conversion of PA into CDP-diacylglycerol. Fifth, CDP-diacylglycerol--glycerol-3-phosphate 3-phosphatidyltransferase synthesizes phosphatidylglycerophosphate (PGP). Sixth, phosphatidylglycerophosphatase and protein-tyrosine phosphatase dephosphorylates PGP to form phosphatidylglycerol (PG). Last, cardiolipin synthase catalyzes the synthesis of cardiolipin by transferring a phosphatidyl group from a second CDP-diacylglycerol to PG. It requires a divalent metal cation cofactor. Newly synthesized cardiolipins undergo remodeling, a process carried out by the enzyme tafazzin. A mutated tafazzin gene disrupts this post-synthetic remodeling and causes Barth syndrome (BTHS), an X-linked human disease (PMID: 16973164). BTHS patients seem to lack acyl specificity and consequently, many potential cardiolipin species can exist (PMID: 16226238).

Reactions
1. NADH + Dihydroxyacetone phosphate + Hydrogen Ion => NAD + Glycerol 3-phosphate; enzyme: Glycerol-3-phosphate dehydrogenase [NAD(+)], cytoplasmic (GPD1)
2. Isododecanoyl-CoA + Glycerol 3-phosphate => Coenzyme A + LPA(i-12:0/0:0); enzyme: Glycerol-3-phosphate acyltransferase 1, mitochondrial (GPAM)
3. LPA(i-12:0/0:0) + Isoheptadecanoyl-CoA => Coenzyme A + PA(i-12:0/i-17:0); enzyme: 1-acyl-sn-glycerol-3-phosphate acyltransferase epsilon (AGPAT5)
4. Cytidine triphosphate + PA(i-12:0/i-17:0) => CDP-DG(i-12:0/i-17:0) + Pyrophosphate; enzyme: Phosphatidate cytidylyltransferase 2 (CDS2); EC 2.7.7.41
5. CDP-DG(i-12:0/i-17:0) + Glycerol 3-phosphate => Cytidine monophosphate + PGP(i-12:0/i-17:0); enzyme: CDP-diacylglycerol--glycerol-3-phosphate 3-phosphatidyltransferase, mitochondrial (PGS1); EC 2.7.8.5
6. PGP(i-12:0/i-17:0) + Water => PG(i-12:0/i-17:0) + Phosphate; enzyme: Phosphatidylglycerophosphatase and protein-tyrosine phosphatase 1 (PTPMT1)
7. CDP-DG(i-24:0/i-17:0) + PG(i-12:0/i-17:0) => Cytidine monophosphate + CL(i-12:0/i-17:0/i-24:0/i-17:0); enzyme: Cardiolipin synthase (CRLS1)

Linked pathways
Glycolysis via Dihydroxyacetone phosphate

Proteins
Phosphatidate cytidylyltransferase 2 (CDS2, O95674); Cardiolipin synthase (CRLS1, Q9UJA2); CDP-diacylglycerol--glycerol-3-phosphate 3-phosphatidyltransferase, mitochondrial (PGS1, Q32NB8); Glycerol-3-phosphate acyltransferase 1, mitochondrial (GPAM, Q9HCL2); Glycerol-3-phosphate dehydrogenase [NAD(+)], cytoplasmic (GPD1, P21695); Phosphatidylglycerophosphatase and protein-tyrosine phosphatase 1 (PTPMT1, Q8WUK0); 1-acyl-sn-glycerol-3-phosphate acyltransferase epsilon (AGPAT5, Q9NUQ2)

Metabolites
CDP-DG(i-12:0/i-17:0); CDP-DG(i-24:0/i-17:0); CL(i-12:0/i-17:0/i-24:0/i-17:0); Coenzyme A; Cytidine monophosphate; Cytidine triphosphate; Dihydroxyacetone phosphate; Glycerol 3-phosphate; Hydrogen Ion; Isododecanoyl-CoA; Isoheptadecanoyl-CoA; LPA(i-12:0/0:0); NAD; NADH; PA(i-12:0/i-17:0); PG(i-12:0/i-17:0); PGP(i-12:0/i-17:0); Phosphate; Pyrophosphate; Water

References
PMID 16678169, PMID 21173190, PMID 22409430, PMID 18238778, PMID 16460752, PMID 24549054, PMID 7772607, PMID 14702039, PMID 17974005